KBase model GCF_000014225.1: Ubiquinone and other terpenoid-quinone biosynthesis
Organism: Paraglaciecola sp. T6c
15 reactions and 12 genes.
The model file names no subsystems; reactions are grouped by the subsystem or pathway that their identifiers have in BiGG, VMH, KEGG or MetaCyc, so a group may be only a fragment of its pathway.

- 2-Oxoglutarate + L-Tyrosine <-> L-Glutamate + p-hydroxyphenylpyruvate in the cytosol. L-Tyrosine:2-oxoglutarate aminotransferase (EC 2.6.1.1, 2.6.1.5, 2.6.1.57), encoded by (PATL_RS07605 and PATL_RS10385 and PATL_RS20590) or PATL_RS20590 or PATL_RS14720.
- O2 + p-hydroxyphenylpyruvate <-> CO2 + Homogentisate in the cytosol. 4-Hydroxyphenylpyruvate:oxygen oxidoreductase (hydroxylating,decarboxylating) (EC 1.13.11.27), encoded by PATL_RS05745 and PATL_RS15360.
- Chorismate -> Pyruvate + 4-Hydroxybenzoate in the cytosol. chorismate pyruvate-lyase (4-hydroxybenzoate-forming) (EC 4.1.3.40), encoded by PATL_RS00360.
- 4-Hydroxybenzoate + Solanesyl diphosphate <-> PPi + H+ + Nonaprenyl-4-hydroxybenzoate in the cytosol. solanesyl-diphosphate:4-hydroxybenzoate nonaprenyltransferase (EC 2.5.1.39), encoded by PATL_RS00365.
- 4-Hydroxybenzoate + Farnesylfarnesylgeraniol -> PPi + H+ + 3-Octaprenyl-4-hydroxybenzoate in the cytosol. all-trans-octaprenyl-diphosphate:4-hydroxybenzoate 3-octaprenyltransferase (EC 2.5.1.-, 2.5.1.39), encoded by PATL_RS00365.
- H+ + 3-Octaprenyl-4-hydroxybenzoate -> CO2 + 2-Octaprenylphenol in the cytosol. 3-octaprenyl-4-hydroxybenzoate carboxy-lyase (EC 4.1.1.-), no gene assigned.
- NADPH + O2 + H+ + 2-Octaprenylphenol -> H2O + NADP + 2-Octaprenyl-6-hydroxyphenol in the cytosol. rxn03394 (EC 1.14.13.-), encoded by PATL_RS21590.
- S-Adenosyl-L-methionine + 2-Octaprenyl-6-hydroxyphenol <-> S-Adenosyl-homocysteine + H+ + 2-Octaprenyl-6-methoxyphenol in the cytosol. S-adenosyl-L-methionine:3-(all-trans-octaprenyl)benzene-1,2-diol 2-O-methyltransferase (EC 2.1.1.222), encoded by PATL_RS12640 and PATL_RS15725.
- S-Adenosyl-L-methionine + 2-Octaprenyl-3-methyl-5-hydroxy-6-methoxy-1,4-benzoquinone <-> S-Adenosyl-homocysteine + H+ + Ubiquinone-8 in the cytosol. 3-demethylubiquinone-9 3-o-methyltransferase (EC 2.1.1.64), encoded by PATL_RS12640 and PATL_RS15725.
- Chorismate -> Isochorismate in the cytosol. Chorismate hydroxymutase (EC 5.4.4.2, 5.4.99.6), no gene assigned.
- SHCHC -> H2O + Succinylbenzoate in the cytosol. (1R,6R)-6-hydroxy-2-succinylcyclohexa-2,4-diene-1-carboxylate hydrolyase (2-succinylbenzoate-forming) (EC 4.2.1.113), no gene assigned.
- ATP + CoA + Succinylbenzoate -> PPi + AMP + H+ + Succinylbenzoyl-CoA in the cytosol. O-Succinylbenzoate:CoA ligase (AMP-forming) (EC 6.2.1.26), no gene assigned.
- Succinylbenzoyl-CoA -> CoA + 1-4-Dihydroxy-2-naphthoate in the cytosol. O-Succinylbenzoyl-CoA 1,4-dihydroxy-2-naphthoate-lyase (EC 4.1.3.36), no gene assigned.
- S-Adenosyl-L-methionine + 2-Octaprenyl-6-methoxy-1,4-benzoquinone -> S-Adenosyl-homocysteine + H+ + 2-Octaprenyl-3-methyl-6-methoxy-1,4-benzoquinone in the cytosol. rxn03397_c0 (EC 2.1.1.201), no gene assigned.
- NADPH + O2 + H+ + 2-Octaprenyl-3-methyl-6-methoxy-1,4-benzoquinone -> H2O + NADP + 2-Octaprenyl-3-methyl-5-hydroxy-6-methoxy-1,4-benzoquinone in the cytosol. 2-Octaprenyl-3-methyl-6-methoxy-1,4-benzoquinone ,NADPH2:oxygen oxidoreductase (EC 1.14.13.-), encoded by PATL_RS13205.